Xylene degradation in Corynebacterium ulcerans (strain BR-AD22)
Subsystem of Path2Models BMID000000141648, a genome-scale metabolic model of Corynebacterium ulcerans (strain BR-AD22). It holds 3 reactions.
The model assigns no subsystems; reactions are grouped by the KEGG pathway of their KEGG reaction, so a group may be only a fragment of its pathway. Arrows are two-way because the pipeline did not curate directions.

reaction | equation | compartment | EC | gene rule | PMID
acetaldehyde:NAD+ oxidoreductase (CoA-acetylating) | H(+) + NADH(2-) + acetyl-CoA(4-) <-> CoA + acetaldehyde + NAD(+) | intracellular | 1.2.1.10 | - | -
R05297 | 2-Hydroxy-cis-hex-2,4-dienoate + H2O <-> 4-hydroxy-2-oxohexanoate | intracellular | 4.2.1.132, 4.2.1.80 | - | -
R05298 | pyruvate + propanal <-> 4-hydroxy-2-oxohexanoate | intracellular | 4.1.3.-, 4.1.3.39 | - | -